One subsystem of 487514.18 (emmamglass/ProbioticsAndWomensHealth), a genome-scale metabolic model of Mycobacterium kyorinense: 5 reactions and 5 genes.
The model file names no subsystems; reactions are grouped by the subsystem or pathway that their identifiers have in BiGG, VMH, KEGG or MetaCyc, so a group may be only a fragment of its pathway.
Gene identifiers with a prefix, such as actw:F7P10_21735, appear to be sequence matches in KEGG and can belong to other species.

reaction | equation | compartment | EC | gene rule | PMID
sedoheptulose 7-phosphate isomerase | Sedoheptulose7-phosphate <-> D-Glycero-D-manno-heptose7-phosphate | cytosol | 5.3.1.28 | actw:F7P10_21735 or mnv:MNVI_31230 | -
D-glycero-alpha-D-manno-heptose 7-phosphate aldose-ketose-isomerase | Sedoheptulose7-phosphate <-> (5R)-5-[(1R)-1-hydroxy-2-(phosphonatooxy)ethyl]-alpha-D-lyxopyranose | cytosol | 5.3.1.28 | actw:F7P10_21735 or mnv:MNVI_31230 | -
Udp-2,3-Bis(3-Hydroxytetradecanoyl)Glucosamine:2,3-Bis-(3-Hydroxytetradecanoyl)-Alpha-D-Glucosaminyl-1-Phosphate 2,3-Bis(3-Hydroxytetradecanoyl)-Glucosaminyltransferase | UDP-2,3-bis(3-hydroxytetradecanoyl)glucosamine + Lipid X <-> Lipid A disaccharide + UDP | cytosol | 2.4.1.182 | bacc:BRDCF_p905 | -
Lipid-A 4'-Kinase | Lipid A disaccharide + ATP <-> Lipid IV(A) + ADP + H+ | cytosol | 2.7.1.130 | net:Neut_2110 | -
LAUROYLACYLTRAN-RXN | kdo2-lipid iva + Dodecanoyl-ACP <-> Lauroyl-KDO2-lipid IV(A) + ACP | cytosol | 2.3.1.-, 2.3.1.241 | glo:Glov_2207 | -

Genes: actw:F7P10_21735, mnv:MNVI_31230, net:Neut_2110, bacc:BRDCF_p905, glo:Glov_2207

Subsystem: Lipopolysaccharide biosynthesis